Citrate cycle (TCA cycle) - Elizabethkingia anophelis JM-87
KEGG pathway een00020
Organism: Elizabethkingia anophelis JM-87 (Prokaryotes > Bacteria > Bacteroidota > Elizabethkingia)
The steps and any description are KEGG's general ones. This genome's genes are matched to them by orthology.
Class: Metabolism > Carbohydrate metabolism

The citrate cycle (TCA cycle, Krebs cycle) is an important aerobic pathway for the final steps of the oxidation of carbohydrates and fatty acids. The cycle starts with acetyl-CoA, the activated form of acetate, derived from glycolysis and pyruvate oxidation for carbohydrates and from beta oxidation of fatty acids. The two-carbon acetyl group in acetyl-CoA is transferred to the four-carbon compound of oxaloacetate to form the six-carbon compound of citrate. In a series of reactions two carbons in citrate are oxidized to CO2 and the reaction pathway supplies NADH for use in the oxidative phosphorylation and other metabolic processes. The pathway also supplies important precursor metabolites including 2-oxoglutarate. At the end of the cycle the remaining four-carbon part is transformed back to oxaloacetate. According to the genome sequence data, many organisms seem to lack genes for the full cycle, but contain genes for specific segments.

Citrate cycle (TCA cycle, Krebs cycle) (module M00009, complete in this genome)
1) Acetyl-CoA + Oxaloacetate <=> Citrate. Citrate + CoA <=> Acetyl-CoA + H2O + Oxaloacetate (R00351, EC 2.3.3.1). Catalysed by citrate synthase: BBD30_08520.
2) Citrate <=> Isocitrate. Citrate <=> cis-Aconitate + H2O (R01325, EC 4.2.1.3). Catalysed by aconitate hydratase A / 2-methylisocitrate dehydratase: BBD30_07715, BBD30_17635. Then: Isocitrate <=> cis-Aconitate + H2O (R01900, EC 4.2.1.3). Catalysed by aconitate hydratase A / 2-methylisocitrate dehydratase: BBD30_07715, BBD30_17635. Alternatively: Citrate <=> Isocitrate (R01324, EC 4.2.1.3). Catalysed by aconitate hydratase A / 2-methylisocitrate dehydratase: BBD30_07715, BBD30_17635.
3) Isocitrate => 2-Oxoglutarate. Isocitrate + NADP+ <=> Oxalosuccinate + NADPH + H+ (R01899, EC 1.1.1.42). Catalysed by isocitrate dehydrogenase: BBD30_13510. Then: Oxalosuccinate <=> 2-Oxoglutarate + CO2 (R00268, EC 1.1.1.42). Catalysed by isocitrate dehydrogenase: BBD30_13510. Alternatively: Isocitrate + NADP+ <=> 2-Oxoglutarate + CO2 + NADPH + H+ (R00267, EC 1.1.1.42). Catalysed by isocitrate dehydrogenase: BBD30_13510.
4) 2-Oxoglutarate + Enzyme N6-(lipoyl)lysine => [Dihydrolipoyllysine-residue succinyltransferase] S-succinyldihydrolipoyllysine. 2-Oxoglutarate + Thiamin diphosphate <=> 3-Carboxy-1-hydroxypropyl-ThPP + CO2 (R00621, EC 1.2.4.2). Catalysed by 2-oxoglutarate dehydrogenase E1 component: BBD30_17080. Then: 3-Carboxy-1-hydroxypropyl-ThPP + Enzyme N6-(lipoyl)lysine <=> [Dihydrolipoyllysine-residue succinyltransferase] S-succinyldihydrolipoyllysine + Thiamin diphosphate (R03316, EC 1.2.4.2). Catalysed by 2-oxoglutarate dehydrogenase E1 component: BBD30_17080. Alternatively: 2-Oxoglutarate + Enzyme N6-(lipoyl)lysine <=> [Dihydrolipoyllysine-residue succinyltransferase] S-succinyldihydrolipoyllysine + CO2 (R01700, EC 1.2.4.2). Catalysed by 2-oxoglutarate dehydrogenase E1 component: BBD30_17080.
5) [Dihydrolipoyllysine-residue succinyltransferase] S-succinyldihydrolipoyllysine <=> Succinyl-CoA + Enzyme N6-(dihydrolipoyl)lysine. Succinyl-CoA + Enzyme N6-(dihydrolipoyl)lysine <=> CoA + [Dihydrolipoyllysine-residue succinyltransferase] S-succinyldihydrolipoyllysine (R02570, EC 2.3.1.61). Catalysed by 2-oxoglutarate dehydrogenase E2 component (dihydrolipoamide succinyltransferase): BBD30_14490, BBD30_17075.
6) Enzyme N6-(dihydrolipoyl)lysine <=> Enzyme N6-(lipoyl)lysine. Enzyme N6-(dihydrolipoyl)lysine + NAD+ <=> Enzyme N6-(lipoyl)lysine + NADH + H+ (R07618, EC 1.8.1.4). Catalysed by dihydrolipoyl dehydrogenase: BBD30_02785, BBD30_14110, BBD30_14770.
7) Succinyl-CoA <=> Succinate. ATP + Succinate + CoA <=> ADP + Orthophosphate + Succinyl-CoA (R00405, EC 6.2.1.5). Catalysed by succinyl-CoA synthetase alpha subunit: BBD30_12610; succinyl-CoA synthetase beta subunit: BBD30_03885.
8) Succinate <=> Fumarate. Quinone + Succinate <=> Hydroquinone + Fumarate (R02164, EC 1.3.5.1). Catalysed by succinate dehydrogenase flavoprotein subunit: sdhA (BBD30_02895), sdhA (BBD30_05075); succinate dehydrogenase iron-sulfur subunit: BBD30_02890, BBD30_05070; succinate dehydrogenase cytochrome b subunit: BBD30_02900, BBD30_05080.
9) Fumarate <=> (S)-Malate. (S)-Malate <=> Fumarate + H2O (R01082, EC 4.2.1.2). Catalysed by fumarate hydratase, class I: BBD30_07425; fumarate hydratase, class II: BBD30_07420.
10) (S)-Malate => Oxaloacetate. (S)-Malate + NAD+ <=> Oxaloacetate + NADH + H+ (R00342, EC 1.1.1.37). Catalysed by malate dehydrogenase: BBD30_03425. Alternatively: (S)-Malate + Quinone <=> Oxaloacetate + Hydroquinone (R00361, EC 1.1.5.4). Catalysed by malate dehydrogenase (quinone): BBD30_00590.

Pyruvate oxidation, pyruvate => acetyl-CoA (module M00307, complete in this genome)
1) Pyruvate + Thiamin diphosphate => 2-(alpha-Hydroxyethyl)thiamine diphosphate. Pyruvate + Thiamin diphosphate <=> 2-(alpha-Hydroxyethyl)thiamine diphosphate + CO2 (R00014, EC 1.2.4.1). Catalysed by pyruvate dehydrogenase E1 component subunit alpha: BBD30_16855; pyruvate dehydrogenase E1 component subunit beta: BBD30_04435.
2) 2-(alpha-Hydroxyethyl)thiamine diphosphate + Enzyme N6-(lipoyl)lysine <=> [Dihydrolipoyllysine-residue acetyltransferase] S-acetyldihydrolipoyllysine + Thiamin diphosphate (R03270, EC 1.2.4.1). Catalysed by pyruvate dehydrogenase E1 component subunit alpha: BBD30_16855; pyruvate dehydrogenase E1 component subunit beta: BBD30_04435.
3) [Dihydrolipoyllysine-residue acetyltransferase] S-acetyldihydrolipoyllysine <=> Acetyl-CoA + Enzyme N6-(dihydrolipoyl)lysine. Acetyl-CoA + Enzyme N6-(dihydrolipoyl)lysine <=> CoA + [Dihydrolipoyllysine-residue acetyltransferase] S-acetyldihydrolipoyllysine (R02569, EC 2.3.1.12). Catalysed by pyruvate dehydrogenase E2 component (dihydrolipoyllysine-residue acetyltransferase): BBD30_16850.
  Alternative to steps 1-3: Pyruvate => Acetyl-CoA. Pyruvate + CoA + NAD+ <=> Acetyl-CoA + CO2 + NADH + H+ (R00209, EC 1.2.1.104). Catalysed by pyruvate dehydrogenase E1 component subunit alpha: BBD30_16855; pyruvate dehydrogenase E1 component subunit beta: BBD30_04435; dihydrolipoyl dehydrogenase: BBD30_02785, BBD30_14110, BBD30_14770; pyruvate dehydrogenase E2 component (dihydrolipoyllysine-residue acetyltransferase): BBD30_16850.
4) Enzyme N6-(dihydrolipoyl)lysine <=> Enzyme N6-(lipoyl)lysine. Reaction R07618 (BBD30_02785, BBD30_14110, BBD30_14770), as in step 6 of module M00009.

Further reactions
  Oxaloacetate => Phosphoenolpyruvate. ATP + Oxaloacetate <=> ADP + Phosphoenolpyruvate + CO2 (R00341, EC 4.1.1.49). Catalysed by phosphoenolpyruvate carboxykinase (ATP): BBD30_08100.

Modules complete in this genome
  Citrate cycle, first carbon oxidation, oxaloacetate => 2-oxoglutarate (M00010)
  Citrate cycle, second carbon oxidation, 2-oxoglutarate => oxaloacetate (M00011)
  Gluconeogenesis, oxaloacetate => fructose-6P (M00003)
  Citrate cycle (TCA cycle, Krebs cycle) (M00009)
  Pyruvate oxidation, pyruvate => acetyl-CoA (M00307)
